AGORA2 Acinetobacter baumannii AB 2009 04 02 7: Valine, leucine, and isoleucine metabolism
Organism: Acinetobacter baumannii AB 2009 04 02 7
36 reactions and 45 genes.

1. 3-hydroxyisobutyryl-CoA hydrolase, EC 3.1.2.4
   (S)-3-Hydroxyisobutyryl-CoA + Water => 3-hydroxy-2-methylpropanoate + Coenzyme A + proton  (cytosol)
   Genes: B760_RS0110420 or B760_RS0101385
   MetaNetX MNXR32754

2. 3 hydroxyisobutyrate dehydrogenase, EC 1.1.1.31
   3-hydroxy-2-methylpropanoate + Nicotinamide adenine dinucleotide => 2-methyl-3-oxopropanoate + proton + Nicotinamide adenine dinucleotide - reduced  (cytosol)
   Genes: B760_RS0109940 or B760_RS0108805 or B760_RS0117685 or B760_RS0102645 or B760_RS0109840
   MetaNetX MNXR2960

3. methylmalonate-semialdehyde dehydrogenase, EC 1.2.1.27
   2-methyl-3-oxopropanoate + Coenzyme A + Nicotinamide adenine dinucleotide => Carbon dioxide + Nicotinamide adenine dinucleotide - reduced + Propanoyl-CoA  (cytosol)
   Genes: B760_RS0115585 or B760_RS0111530 or B760_RS0105370
   MetaNetX MNXR3609

4. acyl-CoA dehydrogenase (Isobutiryl-CoA), EC 1.3.8.1
   2 isobutyryl-CoA(4-) + O2 => 2 2-Methylprop-2-enoyl-CoA + 2 Water  (cytosol)
   Genes: B760_RS0101395 or B760_RS0102640 or B760_RS0106735 or B760_RS0106415 or B760_RS0109825
   MetaNetX MNXR428

5. 2-Methylpropanoyl-coa[c]:(acceptor) 2,3-oxidoreductase, EC 1.3.8.1, 1.3.8.7, 1.3.99.12
   Flavin adenine dinucleotide oxidized + isobutyryl-CoA(4-) <=> 2-Methylprop-2-enoyl-CoA + Flavin adenine dinucleotide reduced  (cytosol)
   Genes: B760_RS0110750
   MetaNetX MNXR81485

6. dihydroxy-acid dehydratase (2,3-dihydroxy-3-methylbutanoate), EC 4.2.1.9
   (R)-2,3-Dihydroxy-3-methylbutanoate => 3-methyl-2-oxobutanoate + Water  (cytosol)
   Genes: 1221264.3.253.peg
   MetaNetX MNXR68691

7. 3-methyl-2-oxobutanoate synthase, EC 2.3.3.13, 4.1.3.12
   3-Carboxy-3-hydroxy-4-methylpentanoate + Coenzyme A + proton <=> 3-methyl-2-oxobutanoate + Acetyl-CoA + Water  (cytosol)
   Genes: 1221264.3.1593.peg
   MetaNetX MNXR3135

8. Valine Transaminase, EC 2.6.1.42, 2.6.1.6
   2-Oxoglutarate + L-valine <=> 3-methyl-2-oxobutanoate + L-glutamate  (cytosol)
   Genes: 1221264.3.3072_18.peg
   KEGG R01214; MetaNetX MNXR96230

9. Isoleucine Transaminase, EC 2.6.1.42
   2-Oxoglutarate + L-isoleucine <=> 3-methyl-2-oxopentanoate + L-glutamate  (cytosol)
   Genes: 1221264.3.3072_18.peg
   Rhea 24804; KEGG R02199; MetaNetX MNXR96228

10. 2-oxoisovalerate dehydrogenase (acylating; 3-methyl-2-oxopentanoate), EC 1.2.1.25
   3-methyl-2-oxopentanoate + Coenzyme A + Nicotinamide adenine dinucleotide => 2-methylbutanoyl-CoA(4-) + Carbon dioxide + Nicotinamide adenine dinucleotide - reduced  (cytosol)
   MetaNetX MNXR79602

11. (S)-2-methylbutanoyl-coa[c]:acceptor 2,3-oxidoreductase, EC 1.3.8.1, 1.3.8.7, 1.3.99.12
   2-methylbutanoyl-CoA(4-) + Flavin adenine dinucleotide oxidized <=> 2-methylcrotonoyl-CoA(4-) + Flavin adenine dinucleotide reduced  (cytosol)
   Genes: B760_RS0110750
   MetaNetX MNXR81481

12. (S)-2-methylbutanoyl-CoA:oxygen 2,3-oxidoreductase, EC 1.3.8.1
   2 2-methylbutanoyl-CoA(4-) + O2 => 2 2-methylcrotonoyl-CoA(4-) + 2 Water  (cytosol)
   Genes: (B760_RS0117555 or B760_RS0102265 or B760_RS0111960 or B760_RS0105585 or B760_RS0107320 or B760_RS0119465) or (B760_RS0102640 or B760_RS0101395 or B760_RS0109825 or B760_RS0106735 or B760_RS0106415)
   MetaNetX MNXR79601

13. Leucine Transaminase, EC 2.6.1.42, 2.6.1.6, 2.6.1.67
   2-Oxoglutarate + L-leucine <=> 4-methyl-2-oxopentanoate + L-glutamate  (cytosol)
   Genes: 1221264.3.3072_18.peg
   Rhea 18324; KEGG R01090; MetaNetX MNXR96229

14. 2-oxoisovalerate dehydrogenase (acylating; 4-methyl-2-oxopentaoate), EC 1.2.1.25
   4-methyl-2-oxopentanoate + Coenzyme A + Nicotinamide adenine dinucleotide <=> Carbon dioxide + Isovaleryl-CoA + Nicotinamide adenine dinucleotide - reduced  (cytosol)
   MetaNetX MNXR3955

15. 3-Methylbutanoyl-CoA:(acceptor) 2,3-oxidoreductase, EC 1.3.8.4
   Flavin adenine dinucleotide oxidized + Isovaleryl-CoA <=> 3-methylbut-2-enoyl-CoA(4-) + Flavin adenine dinucleotide reduced  (cytosol)
   Genes: B760_RS0109750
   MetaNetX MNXR81484

16. Methylcrotonyl-CoA carboxylase, EC 6.4.1.4
   3-methylbut-2-enoyl-CoA(4-) + ATP + Bicarbonate <=> trans-3-methylglutaconyl-CoA(5-) + ADP + proton + hydrogenphosphate  (cytosol)
   Genes: B760_RS0109765 or (unknown gene and B760_RS0109755)
   MetaNetX MNXR3438

17. (S)-3-Hydroxy-3-methylglutaryl-CoA hydro-lyase, EC 4.2.1.18
   Hydroxymethylglutaryl-CoA <=> trans-3-methylglutaconyl-CoA(5-) + Water  (cytosol)
   Genes: B760_RS0109760
   MetaNetX MNXR3519

18. (2R,3S)-3-methylmalate:NAD+ oxidoreductase
   D-erythro-3-Methylmalate + Nicotinamide adenine dinucleotide => 2-Oxobutanoate + Carbon dioxide + Nicotinamide adenine dinucleotide - reduced  (cytosol)
   Genes: 1221264.3.730.peg

19. (S)-2-Aceto-2-hydroxybutanoate pyruvate-lyase (carboxylating), EC 2.2.1.6
   2-Oxobutanoate + Hydroxy ethyl Thiamin diphosphate <=> (S)-2-Aceto-2-hydroxybutanoate + Thiamine diphosphate  (cytosol)
   Genes: 1221264.3.2959_7.peg or 1221264.3.2960_6.peg
   MetaNetX MNXR79679

20. (S)-2-Aceto-2-hydroxybutanoate isomerase, EC 1.1.1.86, 5.4.99.3
   (S)-2-Aceto-2-hydroxybutanoate <=> (R)-3-Hydroxy-3-methyl-2-oxopentanoate  (cytosol)
   Genes: B760_RS0115340
   MetaNetX MNXR76597

21. (R)-2,3-Dihydroxy-3-methylpentanoate:NADP+ oxidoreductase, EC 1.1.1.86
   (R)-2,3-Dihydroxy-3-methylpentanoate + Nicotinamide adenine dinucleotide phosphate <=> (R)-3-Hydroxy-3-methyl-2-oxopentanoate + proton + Nicotinamide adenine dinucleotide phosphate - reduced  (cytosol)
   Genes: B760_RS0115340
   MetaNetX MNXR83171

22. ketol-acid reductoisomerase (2-Acetolactate), EC 1.1.1.86
   (S)-2-Aceto-2-hydroxybutanoate + proton + Nicotinamide adenine dinucleotide phosphate - reduced <=> (R)-2,3-Dihydroxy-3-methylpentanoate + Nicotinamide adenine dinucleotide phosphate  (cytosol)
   Genes: 1221264.3.2958.peg

23. Dihydroxy-acid dehydratase (2,3-dihydroxy-3-methylpentanoate), EC 4.2.1.9
   (R)-2,3-Dihydroxy-3-methylpentanoate => 3-methyl-2-oxopentanoate + Water  (cytosol)
   Genes: 1221264.3.253.peg
   MetaNetX MNXR79704

24. pyruvatethiamin diphosphate acetaldehydetransferase, EC 2.2.1.6
   proton + Pyruvate + Thiamine diphosphate => Carbon dioxide + Hydroxy ethyl Thiamin diphosphate  (cytosol)
   Genes: B760_RS0111330 or (B760_RS0115345 and B760_RS0115350) or B760_RS0119350
   MetaNetX MNXR73600

25. 2-Acetolactate pyruvate-lyase (carboxylating), EC 2.2.1.6
   (S)-2-Acetolactate + Thiamine diphosphate <=> Hydroxy ethyl Thiamin diphosphate + Pyruvate  (cytosol)
   Genes: 1221264.3.2959_7.peg or 1221264.3.2960_6.peg
   MetaNetX MNXR70454

26. Lipoamide synthase, EC 1.2.4.1
   S-Acetyldihydrolipoamide + Thiamine diphosphate => Hydroxy ethyl Thiamin diphosphate + lipoamide  (cytosol)
   Genes: B760_RS0119350
   MetaNetX MNXR79609

27. 3-isopropylmalate dehydrogenase (EC 1.1.1.85)
   3-Carboxy-2-hydroxy-4-methylpentanoate + Nicotinamide adenine dinucleotide <=> 3-Carboxy-4-methyl-2-oxopentanoate + proton + Nicotinamide adenine dinucleotide - reduced  (cytosol)
   Genes: 1221264.3.730.peg
   MetaNetX MNXR3132

28. 2-Oxo-4-methyl-3-carboxypentanoate decarboxylation, EC 1.1.1.85
   3-Carboxy-4-methyl-2-oxopentanoate + proton => 4-methyl-2-oxopentanoate + Carbon dioxide  (cytosol)
   MetaNetX MNXR3962

29. 3-isopropylmalate dehydratase, EC 4.2.1.33
   3-Carboxy-2-hydroxy-4-methylpentanoate <=> 2-Isopropylmaleate + Water  (cytosol)
   Genes: 1221264.3.727_15.peg or 1221264.3.728_16.peg
   MetaNetX MNXR3134

30. 2-isopropylmalate hydratase, EC 4.2.1.33
   2-Isopropylmaleate + Water <=> 3-Carboxy-3-hydroxy-4-methylpentanoate  (cytosol)
   Genes: 1221264.3.727_15.peg or 1221264.3.728_16.peg
   MetaNetX MNXR3133

31. ketol-acid reductoisomerase (2,3-dihydroxy-3-methylbutanoate), EC 1.1.1.86
   (R)-2,3-Dihydroxy-3-methylbutanoate + Nicotinamide adenine dinucleotide phosphate <=> (S)-2-Acetolactate + proton + Nicotinamide adenine dinucleotide phosphate - reduced  (cytosol)
   Genes: 1221264.3.2958.peg
   MetaNetX MNXR69294

32. (S)-2-Acetolactate isomerase, EC 5.4.99.3, 1.1.1.86
   (S)-2-Acetolactate <=> 2-Oxo-3-hydroxyisovalerate  (cytosol)
   Genes: 1221264.3.2958.peg
   MetaNetX MNXR74397

33. ketol-acid reductoisomerase (2,3-dihydroxy-3-methylbutanoate), EC 1.1.1.86
   (R)-2,3-Dihydroxy-3-methylbutanoate + Nicotinamide adenine dinucleotide phosphate <=> 2-Oxo-3-hydroxyisovalerate + proton + Nicotinamide adenine dinucleotide phosphate - reduced  (cytosol)
   Genes: 1221264.3.2958.peg
   MetaNetX MNXR74267

34. 2-Methylacetyl-CoA thiolase, EC 2.3.1.16
   2-methylacetoacetyl-CoA(4-) + Coenzyme A => Acetyl-CoA + Propanoyl-CoA  (cytosol)
   Genes: B760_RS0109935 or B760_RS0109460 or B760_RS0108755 or B760_RS0108800 or B760_RS0103100
   MetaNetX MNXR342

35. methylmalonate-semialdehyde dehydrogenase (malonic semialdehyde), EC 1.2.1.27
   Coenzyme A + 3-oxopropanoate + Nicotinamide adenine dinucleotide => Acetyl-CoA + Carbon dioxide + Nicotinamide adenine dinucleotide - reduced  (cytosol)
   Genes: B760_RS0105370 or B760_RS0115585 or B760_RS0111530
   MetaNetX MNXR3607

36. 3-oxoacid CoA-transferase (Succinyl-CoA: acetoacetate), EC 2.8.3.5
   Acetoacetate + Succinyl-CoA => Acetoacetyl-CoA + Succinate  (cytosol)

Genes: B760_RS0115340, B760_RS0110750, B760_RS0110420, B760_RS0101385, 1221264.3.1593.peg, 1221264.3.2959_7.peg, 1221264.3.2960_6.peg, B760_RS0111330, B760_RS0115345, B760_RS0115350, B760_RS0119350, B760_RS0117555, B760_RS0102265, B760_RS0111960, B760_RS0105585, B760_RS0107320, B760_RS0119465, B760_RS0102640, B760_RS0101395, B760_RS0109825, B760_RS0106735, B760_RS0106415, B760_RS0109750, 1221264.3.2958.peg, 1221264.3.253.peg, B760_RS0109940, B760_RS0108805, B760_RS0117685, B760_RS0102645, B760_RS0109840, 1221264.3.3072_18.peg, 1221264.3.730.peg, 1221264.3.727_15.peg, 1221264.3.728_16.peg, B760_RS0109935, B760_RS0109460, B760_RS0108755, B760_RS0108800, B760_RS0103100, B760_RS0109765, B760_RS0109755, B760_RS0109760, B760_RS0115585, B760_RS0111530, B760_RS0105370